One subsystem of AGORA2 Enterococcus faecium 1231410, a genome-scale metabolic model of Enterococcus faecium 1231410, version 2.01: 7 reactions and 13 genes.

1. tRNA uracil 4-sulfurtransferase
   Adenylyl-[ThiS protein] + S-sulfanylcysteine-[IscS protein] + NADPH ⇌ AMP + HS-[IscS protein] + NADP+ + Thiocarboxy-[ThiS protein]  (cytosol)
   Genes: 565660.4.1018_15.peg

2. thiazole phosphate synthesis
   ATP + L-cysteine + 1-deoxy-D-xylulose 5-phosphate + L-tyrosine → 4-Hydroxy-benzyl alcohol + 4-Methyl-5-(2-phosphoethyl)-thiazole + L-alanine + AMP + CO2 + H2O + H+ + Diphosphate  (cytosol)
   Genes: unknown genes and (EFTG_RS10305 or E6A31_RS02360 or EFTG_RS11620 or E6A31_RS02355 or E6A31_RS02475) and unknown gene

3. Thiamin Pyrophosphokinase (Ec 2.7.6.2)
   ATP + Thiamin → AMP + H+ + Thiamine diphosphate  (cytosol)
   Genes: EFTG_RS18565

4. thiaminase, EC 3.5.99.2
   H2O + Thiamin → 4-Amino-5-hydroxymethyl-2-methylpyrimidine + 4-Methyl-5-(2-hydroxyethyl)-thiazole + H+  (cytosol)
   Genes: EFTG_RS15360 or nagB

5. hydroxymethylpyrimidine kinase (ATP), EC 2.7.1.49
   4-Amino-5-hydroxymethyl-2-methylpyrimidine + ATP → 4-Amino-2-methyl-5-phosphomethylpyrimidine + ADP + H+  (cytosol)
   Genes: EFTG_RS09595

6. phosphomethylpyrimidine kinase, EC 2.7.4.7
   4-Amino-2-methyl-5-phosphomethylpyrimidine + ATP → 2-Methyl-4-amino-5-hydroxymethylpyrimidine diphosphate + ADP  (cytosol)
   Genes: 565660.4.439_18.peg

7. thiamine-phosphate kinase, EC 2.7.4.16
   ATP + Thiamin monophosphate → ADP + Thiamine diphosphate  (cytosol)
   Genes: EFTG_RS14065 or E6A31_RS01105

Subsystem: Thiamine metabolism